Biosynthesis of cofactors - Thioflavicoccus mobilis (part 2 of 2)
KEGG pathway tmb01240
Organism: Thioflavicoccus mobilis (Prokaryotes > Bacteria > other Gammaproteobacteria > Thioflavicoccus)
Projected from a reference pathway through KEGG orthologs, so not all of it need apply to this organism.

[Menaquinone biosynthesis, chorismate (+ polyprenyl-PP) => menaquinol (module M00116, partly present)]
(8) 1,4-Dihydroxy-2-naphthoate + all-trans-Polyprenyl diphosphate => Demethylmenaquinol. all-trans-Polyprenyl diphosphate + 1,4-Dihydroxy-2-naphthoate <=> Demethylmenaquinol + Diphosphate + CO2 (R10757, EC 2.5.1.74). Catalysed by 1,4-dihydroxy-2-naphthoate polyprenyltransferase: Thimo_3314.
(9) Demethylmenaquinol => Menaquinol. Demethylmenaquinol + S-Adenosyl-L-methionine <=> Menaquinol + S-Adenosyl-L-homocysteine (R09736, EC 2.1.1.163). Catalysed by demethylmenaquinone methyltransferase / 2-methoxy-6-polyprenyl-1,4-benzoquinol methylase: Thimo_0057.

[Cobalamin biosynthesis, cobyrinate a,c-diamide => cobalamin (module M00122, partly present)]
(1) Cob(II)yrinate a,c diamide => Adenosyl cobyrinate a,c diamide. Reaction R12184. No gene is listed for this step.
(2) Adenosyl cobyrinate a,c diamide => Adenosyl cobyrinate hexaamide. Adenosyl cobyrinate a,c diamide + 4 L-Glutamine + 4 ATP + 4 H2O <=> Adenosyl cobyrinate hexaamide + 4 L-Glutamate + 4 Orthophosphate + 4 ADP (R05225, EC 6.3.5.10). Catalysed by adenosylcobyric acid synthase: Thimo_0473, Thimo_0484, Thimo_3406.
(3) Adenosyl cobyrinate hexaamide => Adenosyl cobinamide. ATP + Adenosyl cobyrinate hexaamide + (R)-1-Aminopropan-2-ol <=> ADP + Orthophosphate + Adenosyl cobinamide (R07302, EC 6.3.1.10). Catalysed by cobalamin biosynthesis protein CobC: Thimo_3405; adenosylcobinamide-phosphate synthase: Thimo_0501.
(4) Adenosyl cobinamide => Adenosyl cobinamide phosphate. Adenosyl cobinamide + ATP <=> Adenosyl cobinamide phosphate + ADP (R05221, EC 2.7.1.156). Catalysed by adenosylcobinamide kinase / adenosylcobinamide-phosphate guanylyltransferase: Thimo_0502. Alternatively: Adenosyl cobinamide + GTP <=> Adenosyl cobinamide phosphate + GDP (R06558, EC 2.7.1.156). Catalysed by adenosylcobinamide kinase / adenosylcobinamide-phosphate guanylyltransferase: Thimo_0502.
* Alternative to steps 3-4: Adenosyl cobyrinate hexaamide => Adenosyl cobinamide phosphate. Adenosyl cobyrinate hexaamide + D-1-Aminopropan-2-ol O-phosphate + ATP <=> Adenosyl cobinamide phosphate + ADP + Orthophosphate (R06529, EC 6.3.1.10). Catalysed by cobalamin biosynthesis protein CobC: Thimo_3405; adenosylcobinamide-phosphate synthase: Thimo_0501.
(5) Adenosyl cobinamide phosphate => Adenosine-GDP-cobinamide. Adenosyl cobinamide phosphate + GTP <=> Adenosine-GDP-cobinamide + Diphosphate (R05222, EC 2.7.7.62). Catalysed by adenosylcobinamide kinase / adenosylcobinamide-phosphate guanylyltransferase: Thimo_0502.
(6) New starting compound: Dimethylbenzimidazole => N1-(5-Phospho-alpha-D-ribosyl)-5,6-dimethylbenzimidazole. Nicotinate D-ribonucleotide + Dimethylbenzimidazole <=> Nicotinate + N1-(5-Phospho-alpha-D-ribosyl)-5,6-dimethylbenzimidazole + H+ (R04148, EC 2.4.2.21). Catalysed by nicotinate-nucleotide--dimethylbenzimidazole phosphoribosyltransferase: Thimo_3407.
(7) N1-(5-Phospho-alpha-D-ribosyl)-5,6-dimethylbenzimidazole => alpha-Ribazole. N1-(5-Phospho-alpha-D-ribosyl)-5,6-dimethylbenzimidazole + H2O <=> alpha-Ribazole + Orthophosphate (R04594, EC 3.1.3.73). Catalysed by alpha-ribazole phosphatase: Thimo_3123, Thimo_3560.
(8) Adenosine-GDP-cobinamide + alpha-Ribazole => Cobamide coenzyme. Cobamide coenzyme + GMP <=> Adenosine-GDP-cobinamide + alpha-Ribazole (R05223, EC 2.7.8.26). Catalysed by adenosylcobinamide-GDP ribazoletransferase: Thimo_3122.

[Cobalamin biosynthesis, aerobic, uroporphyrinogen III => precorrin 2 => cobyrinate a,c-diamide (module M00925, partly present)]
(1) Uroporphyrinogen III => Precorrin 2. Reaction R03194 (Thimo_2640), as in step 6 of module M00846.
(2) Precorrin 2 => Precorrin 3A. S-Adenosyl-L-methionine + Precorrin 2 <=> S-Adenosyl-L-homocysteine + Precorrin 3A + H+ (R03948, EC 2.1.1.130). Catalysed by precorrin-2/cobalt-factor-2 C20-methyltransferase: Thimo_3555.
(3) Precorrin 3A => Precorrin 3B. Reaction R05217. No gene is listed for this step.
(4) Precorrin 3B => Precorrin 4. S-Adenosyl-L-methionine + Precorrin 3B <=> S-Adenosyl-L-homocysteine + Precorrin 4 (R05180, EC 2.1.1.131). Catalysed by precorrin-3B C17-methyltransferase / cobalt-factor III methyltransferase: Thimo_3554.
(5) Precorrin 4 => Precorrin 5. S-Adenosyl-L-methionine + Precorrin 4 <=> S-Adenosyl-L-homocysteine + Precorrin 5 (R05181, EC 2.1.1.133). Catalysed by precorrin-4/cobalt-precorrin-4 C11-methyltransferase: Thimo_3550.
(6) Precorrin 5 => Precorrin 6X. Precorrin 6X + Acetate + S-Adenosyl-L-homocysteine <=> Precorrin 5 + S-Adenosyl-L-methionine + H2O (R05219, EC 2.1.1.152). Catalysed by precorrin-6A synthase: Thimo_0503.
(7) Precorrin 6X => Precorrin 6Y. Precorrin 6Y + NADP+ <=> Precorrin 6X + NADPH + H+ (R05150, EC 1.3.1.54). Catalysed by precorrin-6A/cobalt-precorrin-6A reductase: Thimo_3553.
(8) Precorrin 6Y => Precorrin 8X. 2 S-Adenosyl-L-methionine + Precorrin 6Y <=> 2 S-Adenosyl-L-homocysteine + Precorrin 8X + CO2 (R05149, EC 2.1.1.132). Catalysed by precorrin-6B C5,15-methyltransferase / cobalt-precorrin-6B C5,C15-methyltransferase: Thimo_3552.
(9) Precorrin 8X <=> Hydrogenobyrinate (R05177, EC 5.4.99.61). Catalysed by precorrin-8X/cobalt-precorrin-8 methylmutase: Thimo_3556.
(10) Hydrogenobyrinate => Hydrogenobyrinate a,c diamide. Hydrogenobyrinate + 2 L-Glutamine + 2 ATP + 2 H2O <=> Hydrogenobyrinate a,c diamide + 2 Orthophosphate + 2 L-Glutamate + 2 ADP (R05224, EC 6.3.5.9). Catalysed by cobyrinic acid a,c-diamide synthase: Thimo_0155, Thimo_0500.
(11) Hydrogenobyrinate a,c diamide => Cob(II)yrinate a,c diamide. Reaction R05227. No gene is listed for this step.

[Ubiquinone biosynthesis, prokaryotes, chorismate (+ polyprenyl-PP) => ubiquinol (module M00117, partly present)]
(1) Chorismate <=> 4-Hydroxybenzoate. Reaction R01302. No gene is listed for this step.
(2) 4-Hydroxybenzoate + all-trans-Polyprenyl diphosphate => 4-Hydroxy-3-polyprenylbenzoate. all-trans-Polyprenyl diphosphate + 4-Hydroxybenzoate <=> 4-Hydroxy-3-polyprenylbenzoate + Diphosphate (R05000, EC 2.5.1.39). Catalysed by 4-hydroxybenzoate polyprenyltransferase: Thimo_1045.
(3) 4-Hydroxy-3-polyprenylbenzoate => 2-Polyprenylphenol. 2-Polyprenylphenol + CO2 <=> 4-Hydroxy-3-polyprenylbenzoate (R04985, EC 4.1.1.98). Catalysed by 4-hydroxy-3-polyprenylbenzoate decarboxylase: Thimo_1365; flavin prenyltransferase: Thimo_0064.
(4) 2-Polyprenylphenol => 2-Polyprenyl-6-hydroxyphenol. 2-Polyprenylphenol + NADPH + H+ + Oxygen <=> 2-Polyprenyl-6-hydroxyphenol + NADP+ + H2O (R08768, EC 1.14.13.240). Catalysed by 2-polyprenylphenol 6-hydroxylase: Thimo_1197.
(5) 2-Polyprenyl-6-hydroxyphenol => 2-Polyprenyl-6-methoxyphenol. 2-Polyprenyl-6-hydroxyphenol + S-Adenosyl-L-methionine <=> 2-Polyprenyl-6-methoxyphenol + S-Adenosyl-L-homocysteine (R08769, EC 2.1.1.222). Catalysed by 2-polyprenyl-6-hydroxyphenyl methylase / 3-demethylubiquinone-9 3-methyltransferase: Thimo_2283, Thimo_3261.
(6) 2-Polyprenyl-6-methoxyphenol => 2-Methoxy-6-all-trans-polyprenyl-1,4-benzoquinol. 2-Polyprenyl-6-methoxyphenol + Oxygen <=> 2-Methoxy-6-all-trans-polyprenyl-1,4-benzoquinol + H2O (R12658, EC 1.14.13.-). Catalysed by 2-octaprenyl-6-methoxyphenol hydroxylase: Thimo_1196.
(7) 2-Methoxy-6-all-trans-polyprenyl-1,4-benzoquinol => 5-Methoxy-2-methyl-3-(all-trans-polyprenyl)benzene-1,4-diol. S-Adenosyl-L-methionine + 2-Methoxy-6-all-trans-polyprenyl-1,4-benzoquinol <=> S-Adenosyl-L-homocysteine + 5-Methoxy-2-methyl-3-(all-trans-polyprenyl)benzene-1,4-diol (R09737, EC 2.1.1.201). Catalysed by demethylmenaquinone methyltransferase / 2-methoxy-6-polyprenyl-1,4-benzoquinol methylase: Thimo_0057.
(8) 5-Methoxy-2-methyl-3-(all-trans-polyprenyl)benzene-1,4-diol => 3-Demethylubiquinol. 5-Methoxy-2-methyl-3-(all-trans-polyprenyl)benzene-1,4-diol + Reduced acceptor + Oxygen <=> 3-Demethylubiquinol + Acceptor + H2O (R12067, EC 1.14.99.60). Catalysed by 3-demethoxyubiquinol 3-hydroxylase: Thimo_1181.
(9) 3-Demethylubiquinol => Ubiquinol. S-Adenosyl-L-methionine + 3-Demethylubiquinol <=> S-Adenosyl-L-homocysteine + Ubiquinol (R12657, EC 2.1.1.64). Catalysed by 2-polyprenyl-6-hydroxyphenyl methylase / 3-demethylubiquinone-9 3-methyltransferase: Thimo_2283, Thimo_3261.

[Heme biosynthesis, bacteria, glutamyl-tRNA => coproporphyrin III => heme (module M00926, partly present)]
(1) L-Glutamyl-tRNA(Glu) => (S)-4-Amino-5-oxopentanoate. Reaction R04109 (Thimo_3131), as in step 2 of module M00121.
(2) (S)-4-Amino-5-oxopentanoate => 5-Aminolevulinate. Reaction R02272 (Thimo_0069), as in step 3 of module M00121.
(3) 5-Aminolevulinate => Porphobilinogen. Reaction R00036 (Thimo_0133), as in step 4 of module M00121.
(4) Porphobilinogen => Hydroxymethylbilane. Reaction R00084 (Thimo_1359), as in step 5 of module M00121.
(5) Hydroxymethylbilane => Uroporphyrinogen III. Reaction R03165 (Thimo_1360), as in step 6 of module M00121.
(6) Uroporphyrinogen III => Coproporphyrinogen III. Reaction R03197 (Thimo_3618), as in step 7 of module M00121.
(7) Coproporphyrinogen III => Coproporphyrin III. Coproporphyrinogen III + 3 Oxygen <=> Coproporphyrin III + 3 Hydrogen peroxide (R04178, EC 1.3.3.15). Catalysed by protoporphyrinogen/coproporphyrinogen III oxidase: Thimo_2123.
(8) Coproporphyrin III => Fe-coproporphyrin III. Fe-coproporphyrin III + 2 H+ <=> Coproporphyrin III + Fe2+ (R11329, EC 4.99.1.9). Catalysed by protoporphyrin/coproporphyrin ferrochelatase: Thimo_1839.
(9) Fe-coproporphyrin III => Heme. Reaction R11522. No gene is listed for this step.

[De novo pyrimidine biosynthesis, glutamine (+ PRPP) => UMP (module M00051, partly present)]
(1) L-Glutamine => Carbamoyl phosphate. 2 ATP + L-Glutamine + HCO3- + H2O <=> 2 ADP + Orthophosphate + L-Glutamate + Carbamoyl phosphate (R00575, EC 6.3.5.5). Catalysed by carbamoyl-phosphate synthase large subunit: Thimo_0297; carbamoyl-phosphate synthase small subunit: Thimo_0298.
(2) Carbamoyl phosphate => N-Carbamoyl-L-aspartate. Carbamoyl phosphate + L-Aspartate <=> Orthophosphate + N-Carbamoyl-L-aspartate (R01397, EC 2.1.3.2). Catalysed by aspartate carbamoyltransferase catalytic subunit: Thimo_2556.
(3) N-Carbamoyl-L-aspartate => (S)-Dihydroorotate. (S)-Dihydroorotate + H2O <=> N-Carbamoyl-L-aspartate (R01993, EC 3.5.2.3). Catalysed by dihydroorotase: Thimo_2281, Thimo_2557.
(4) (S)-Dihydroorotate => Orotate. (S)-Dihydroorotate + Fumarate <=> Orotate + Succinate (R01867, EC 1.3.98.1). Catalysed by dihydroorotate dehydrogenase (fumarate): Thimo_1403. Alternatively: (S)-Dihydroorotate + NAD+ <=> Orotate + H+ + NADH (R01869, EC 1.3.1.14). Catalysed by dihydroorotate dehydrogenase electron transfer subunit: Thimo_2558; dihydroorotate dehydrogenase (NAD+) catalytic subunit: Thimo_3676.
(5) Orotate + 5-Phospho-alpha-D-ribose 1-diphosphate => Orotidine 5'-phosphate. Orotidine 5'-phosphate + Diphosphate <=> Orotate + 5-Phospho-alpha-D-ribose 1-diphosphate (R01870, EC 2.4.2.10). Catalysed by orotate phosphoribosyltransferase: Thimo_0744.
(6) Orotidine 5'-phosphate => UMP. Orotidine 5'-phosphate <=> UMP + CO2 (R00965, EC 4.1.1.23). Catalysed by orotidine-5'-phosphate decarboxylase: Thimo_1712.

[Ubiquinone biosynthesis, O2-independent, prokaryotes, chorismate (+ polyprenyl-PP) => ubiquinol (module M00989, partly present)]
(1) Chorismate <=> 4-Hydroxybenzoate. Reaction R01302. No gene is listed for this step.
(2) 4-Hydroxybenzoate + all-trans-Polyprenyl diphosphate => 4-Hydroxy-3-polyprenylbenzoate. Reaction R05000 (Thimo_1045), as in step 2 of module M00117.
(3) 4-Hydroxy-3-polyprenylbenzoate => 2-Polyprenylphenol. Reaction R04985 (Thimo_1365, Thimo_0064), as in step 3 of module M00117.
(4) 2-Polyprenylphenol => 2-Polyprenyl-6-hydroxyphenol. 2-Polyprenylphenol + Prephenate + Acceptor <=> 2-Polyprenyl-6-hydroxyphenol + Phenylpyruvate + CO2 + Reduced acceptor (R13439, EC 1.97.1.15). Catalysed by 2-(all-trans-polyprenyl)phenol 6-hydroxylase (prephenate) UbiU: Thimo_1127; 2-(all-trans-polyprenyl)phenol 6-hydroxylase (prephenate) UbiV: Thimo_1126.
(5) 2-Polyprenyl-6-hydroxyphenol => 2-Polyprenyl-6-methoxyphenol. Reaction R08769 (Thimo_2283, Thimo_3261), as in step 5 of module M00117.
(6) 2-Polyprenyl-6-methoxyphenol => 2-Methoxy-6-all-trans-polyprenyl-1,4-benzoquinol. 2-Polyprenyl-6-methoxyphenol + Prephenate + Acceptor <=> 2-Methoxy-6-all-trans-polyprenyl-1,4-benzoquinol + Phenylpyruvate + CO2 + Reduced acceptor (R13440, EC 1.97.1.15). Catalysed by 2-(all-trans-polyprenyl)phenol 6-hydroxylase (prephenate) UbiU: Thimo_1127; 2-(all-trans-polyprenyl)phenol 6-hydroxylase (prephenate) UbiV: Thimo_1126.
(7) 2-Methoxy-6-all-trans-polyprenyl-1,4-benzoquinol => 5-Methoxy-2-methyl-3-(all-trans-polyprenyl)benzene-1,4-diol. Reaction R09737 (Thimo_0057), as in step 7 of module M00117.
(8) 5-Methoxy-2-methyl-3-(all-trans-polyprenyl)benzene-1,4-diol => 3-Demethylubiquinol. 5-Methoxy-2-methyl-3-(all-trans-polyprenyl)benzene-1,4-diol + Prephenate + Acceptor <=> 3-Demethylubiquinol + Phenylpyruvate + CO2 + Reduced acceptor (R13441, EC 1.97.1.15). Catalysed by 2-(all-trans-polyprenyl)phenol 6-hydroxylase (prephenate) UbiU: Thimo_1127; 2-(all-trans-polyprenyl)phenol 6-hydroxylase (prephenate) UbiV: Thimo_1126.
(9) 3-Demethylubiquinol => Ubiquinol. Reaction R12657 (Thimo_2283, Thimo_3261), as in step 9 of module M00117.

[Thiamine biosynthesis, prokaryotes, AIR (+ DXP/glycine) => TMP/TPP (module M00895, partly present)]
(1) Sulfur-carrier protein => Adenylyl-[sulfur-carrier protein]. Reaction R07459. No gene is listed for this step.
(2) Adenylyl-[sulfur-carrier protein] => Thiocarboxy-[sulfur-carrier protein]. Reaction R07461. No gene is listed for this step.
(3) New starting compound: Glycine => Iminoglycine. Glycine + Oxygen <=> Iminoglycine + Hydrogen peroxide (R07463, EC 1.4.3.19). Catalysed by glycine oxidase: Thimo_2492.
(4) 1-Deoxy-D-xylulose 5-phosphate + Iminoglycine + Thiocarboxy-[sulfur-carrier protein] => 2-[(2R,5Z)-2-Carboxy-4-methylthiazol-5(2H)-ylidene]ethyl phosphate. 1-Deoxy-D-xylulose 5-phosphate + Iminoglycine + Thiocarboxy-[sulfur-carrier protein] <=> 2-[(2R,5Z)-2-Carboxy-4-methylthiazol-5(2H)-ylidene]ethyl phosphate + Sulfur-carrier protein + 2 H2O (R10247, EC 2.8.1.10). Catalysed by thiazole synthase: Thimo_2042.
(5) 2-[(2R,5Z)-2-Carboxy-4-methylthiazol-5(2H)-ylidene]ethyl phosphate => 2-(2-Carboxy-4-methylthiazol-5-yl)ethyl phosphate. Reaction R09977. No gene is listed for this step.
(6) New starting compound: Aminoimidazole ribotide => 4-Amino-2-methyl-5-(phosphooxymethyl)pyrimidine. Aminoimidazole ribotide + S-Adenosyl-L-methionine <=> 4-Amino-2-methyl-5-(phosphooxymethyl)pyrimidine + 5'-Deoxyadenosine + L-Methionine + Formate + CO (R03472, EC 4.1.99.17). Catalysed by phosphomethylpyrimidine synthase: Thimo_1734.
(7) 4-Amino-2-methyl-5-(phosphooxymethyl)pyrimidine => 4-Amino-5-hydroxymethyl-2-methylpyrimidine diphosphate. ATP + 4-Amino-2-methyl-5-(phosphooxymethyl)pyrimidine <=> ADP + 4-Amino-5-hydroxymethyl-2-methylpyrimidine diphosphate (R04509, EC 2.7.4.7). Catalysed by hydroxymethylpyrimidine/phosphomethylpyrimidine kinase: Thimo_0071.
(8) 4-Amino-5-hydroxymethyl-2-methylpyrimidine diphosphate + 2-(2-Carboxy-4-methylthiazol-5-yl)ethyl phosphate => Thiamin monophosphate. 4-Amino-5-hydroxymethyl-2-methylpyrimidine diphosphate + 2-(2-Carboxy-4-methylthiazol-5-yl)ethyl phosphate <=> Thiamin monophosphate + Diphosphate + CO2 (R10712, EC 2.5.1.3). Catalysed by thiamine-phosphate pyrophosphorylase: Thimo_0070.
(9) Thiamin monophosphate => Thiamin diphosphate. ATP + Thiamin monophosphate <=> ADP + Thiamin diphosphate (R00617, EC 2.7.4.16). Catalysed by thiamine-monophosphate kinase: Thimo_0209.

[Pantothenate biosynthesis, valine/L-aspartate => pantothenate (module M00119, partly present)]
(1) L-Valine <=> 3-Methyl-2-oxobutanoic acid. L-Valine + 2-Oxoglutarate <=> 3-Methyl-2-oxobutanoic acid + L-Glutamate (R01214, EC 2.6.1.42). Catalysed by branched-chain amino acid aminotransferase: Thimo_1703.
(2) 3-Methyl-2-oxobutanoic acid => 2-Dehydropantoate. 5,10-Methylenetetrahydrofolate + 3-Methyl-2-oxobutanoic acid + H2O <=> Tetrahydrofolate + 2-Dehydropantoate (R01226, EC 2.1.2.11). Catalysed by 3-methyl-2-oxobutanoate hydroxymethyltransferase: Thimo_3512.
(3) 2-Dehydropantoate => (R)-Pantoate. Reaction R02472. No gene is listed for this step.
(4) New starting compound: L-Aspartate => beta-Alanine. L-Aspartate <=> beta-Alanine + CO2 (R00489, EC 4.1.1.11). Catalysed by aspartate 1-decarboxylase: Thimo_3514.
(5) (R)-Pantoate + beta-Alanine => Pantothenate. ATP + (R)-Pantoate + beta-Alanine <=> AMP + Diphosphate + Pantothenate (R02473, EC 6.3.2.1). Catalysed by pantoate--beta-alanine ligase: Thimo_3513.

[C1-unit interconversion, prokaryotes (module M00140, partly present)]
(1) Tetrahydrofolate => 5,10-Methylenetetrahydrofolate. 5,10-Methylenetetrahydrofolate + Glycine + H2O <=> Tetrahydrofolate + L-Serine (R00945, EC 2.1.2.1). Catalysed by glycine hydroxymethyltransferase: Thimo_0342.
(2) 5,10-Methylenetetrahydrofolate <=> 5,10-Methenyltetrahydrofolate. 5,10-Methylenetetrahydrofolate + NADP+ <=> 5,10-Methenyltetrahydrofolate + NADPH (R01220, EC 1.5.1.5). Catalysed by methylenetetrahydrofolate dehydrogenase (NADP+) / methenyltetrahydrofolate cyclohydrolase: Thimo_0618.
(3) 5,10-Methenyltetrahydrofolate <=> 10-Formyltetrahydrofolate. 5,10-Methenyltetrahydrofolate + H2O <=> 10-Formyltetrahydrofolate + H+ (R01655, EC 3.5.4.9). Catalysed by methylenetetrahydrofolate dehydrogenase (NADP+) / methenyltetrahydrofolate cyclohydrolase: Thimo_0618.
(4) 10-Formyltetrahydrofolate => Tetrahydrofolate. Reaction R00943. No gene is listed for this step.

[Further reactions]
* D-Glucose 1-phosphate => UDP-glucose. UTP + D-Glucose 1-phosphate <=> Diphosphate + UDP-glucose (R00289, EC 2.7.7.9). Catalysed by UTP--glucose-1-phosphate uridylyltransferase: Thimo_1713.
* UDP-glucose => UDP-glucuronate. UDP-glucose + H2O + 2 NAD+ <=> UDP-glucuronate + 2 NADH + 2 H+ (R00286, EC 1.1.1.22). Catalysed by UDPglucose 6-dehydrogenase: Thimo_2879.
* 2-Oxo-3-hydroxy-4-phosphobutanoate <=> O-Phospho-4-hydroxy-L-threonine. O-Phospho-4-hydroxy-L-threonine + 2-Oxoglutarate <=> 2-Oxo-3-hydroxy-4-phosphobutanoate + L-Glutamate (R05085, EC 2.6.1.52). Catalysed by phosphoserine aminotransferase: Thimo_1300.
* Pyridoxine phosphate => Pyridoxal phosphate. Pyridoxine phosphate + Oxygen <=> Hydrogen peroxide + Pyridoxal phosphate (R00278, EC 1.4.3.5). Catalysed by pyridoxamine 5'-phosphate oxidase: Thimo_2905.
* Thiamin monophosphate => Thiamine. Thiamin monophosphate + H2O <=> Thiamine + Orthophosphate (R02135, EC 3.1.3.1). Catalysed by alkaline phosphatase: Thimo_1110.
* 8-Amino-7-(carboxyamino)nonanoate => Dethiobiotin. 8-Amino-7-(carboxyamino)nonanoate + ATP <=> Dethiobiotin + ADP + Orthophosphate (R12934, EC 6.3.3.3). Catalysed by dethiobiotin synthetase: Thimo_3027.
* D-Ribose 5-phosphate + D-Glyceraldehyde 3-phosphate + L-Glutamine => Pyridoxal phosphate. D-Ribose 5-phosphate + D-Glyceraldehyde 3-phosphate + L-Glutamine <=> Pyridoxal phosphate + L-Glutamate + 3 H2O + Orthophosphate (R10089, EC 4.3.3.6). Catalysed by pyridoxal 5'-phosphate synthase pdxS subunit: Thimo_0876; pyridoxal 5'-phosphate synthase pdxT subunit: Thimo_0877.
* Chorismate => 4-Amino-4-deoxychorismate. Chorismate + L-Glutamine <=> 4-Amino-4-deoxychorismate + L-Glutamate (R01716, EC 2.6.1.85). Catalysed by para-aminobenzoate synthetase component I: Thimo_3324.
* 4-Amino-4-deoxychorismate => 4-Aminobenzoate. 4-Amino-4-deoxychorismate <=> 4-Aminobenzoate + Pyruvate (R05553, EC 4.1.3.38). Catalysed by 4-amino-4-deoxychorismate lyase: Thimo_2377.
* Phylloquinone => Phylloquinol. Phylloquinone + NADH + H+ <=> Phylloquinol + NAD+ (R03816, EC 1.6.5.2). Catalysed by NAD(P)H dehydrogenase (quinone): Thimo_1383, Thimo_1636.
* GTP => 7,8-Dihydroneopterin 3'-triphosphate. GTP + H2O <=> 7,8-Dihydroneopterin 3'-triphosphate + Formate (R00424, EC 3.5.4.16). Catalysed by GTP cyclohydrolase IA: Thimo_1800; GTP cyclohydrolase IB: Thimo_1783.
* 7,8-Dihydroneopterin 3'-triphosphate => 6-Pyruvoyltetrahydropterin. 7,8-Dihydroneopterin 3'-triphosphate <=> 6-Pyruvoyltetrahydropterin + Triphosphate (R04286, EC 4.2.3.12). Catalysed by 6-pyruvoyltetrahydropterin/6-carboxytetrahydropterin synthase: Thimo_2970.
* 4-Methyl-5-(2-phosphooxyethyl)thiazole + 4-Amino-5-hydroxymethyl-2-methylpyrimidine diphosphate => Thiamin monophosphate. 4-Amino-5-hydroxymethyl-2-methylpyrimidine diphosphate + 4-Methyl-5-(2-phosphooxyethyl)thiazole <=> Diphosphate + Thiamin monophosphate (R03223, EC 2.5.1.3). Catalysed by thiamine-phosphate pyrophosphorylase: Thimo_0070.
* Menaquinone => Menaquinol. Menaquinone + H+ + NADH <=> Menaquinol + NAD+ (R02964, EC 1.6.5.2). Catalysed by NAD(P)H dehydrogenase (quinone): Thimo_1383, Thimo_1636.
* NAD+ => NADP+. ATP + NAD+ <=> ADP + NADP+ (R00104, EC 2.7.1.23). Catalysed by NAD+ kinase: Thimo_2539.
* 6-Hydroxymethyl-7,8-dihydropterin diphosphate => N-[(7,8-Dihydropterin-6-yl)methyl]-4-(beta-D-ribofuranosyl)aniline 5'-phosphate. 6-Hydroxymethyl-7,8-dihydropterin diphosphate + 4-(beta-D-Ribofuranosyl)aniline 5'-phosphate <=> N-[(7,8-Dihydropterin-6-yl)methyl]-4-(beta-D-ribofuranosyl)aniline 5'-phosphate + Diphosphate (R10339, EC 2.5.1.105). Catalysed by 7,8-dihydropterin-6-yl-methyl-4-(beta-D-ribofuranosyl)aminobenzene 5'-phosphate synthase: Thimo_3597.
* Dihydrofolate <=> Folate. Dihydrofolate + NAD+ <=> Folate + NADH + H+ (R02235, EC 1.5.1.3). Catalysed by dihydrofolate reductase: Thimo_1078.
* Folate => Tetrahydrofolate. Tetrahydrofolate + 2 NAD+ <=> Folate + 2 NADH + 2 H+ (R00937, EC 1.5.1.3). Catalysed by dihydrofolate reductase: Thimo_1078.
* Tetrahydrofolate <=> THF-L-glutamate. ATP + Tetrahydrofolate + L-Glutamate <=> ADP + Orthophosphate + THF-L-glutamate (R00942, EC 6.3.2.17). Catalysed by dihydrofolate synthase / folylpolyglutamate synthase: Thimo_2646.
* Folate => Tetrahydrofolate. Tetrahydrofolate + 2 NADP+ <=> Folate + 2 NADPH + 2 H+ (R00940, EC 1.5.1.3). Catalysed by dihydrofolate reductase: Thimo_1078.
* Dihydrofolate <=> Folate. Dihydrofolate + NADP+ <=> Folate + NADPH + H+ (R02236, EC 1.5.1.3). Catalysed by dihydrofolate reductase: Thimo_1078.
* UDP-glucuronate <=> UDP-D-galacturonate (R01385, EC 5.1.3.6). Catalysed by UDP-glucuronate 4-epimerase: Thimo_3601.
* 4-Amino-5-hydroxymethyl-2-methylpyrimidine => 4-Amino-2-methyl-5-(phosphooxymethyl)pyrimidine. ATP + 4-Amino-5-hydroxymethyl-2-methylpyrimidine <=> ADP + 4-Amino-2-methyl-5-(phosphooxymethyl)pyrimidine (R03471, EC 2.7.1.49). Catalysed by hydroxymethylpyrimidine/phosphomethylpyrimidine kinase: Thimo_0071.
* Enzyme N6-(dihydrolipoyl)lysine <=> Enzyme N6-(lipoyl)lysine. Enzyme N6-(dihydrolipoyl)lysine + NAD+ <=> Enzyme N6-(lipoyl)lysine + NADH + H+ (R07618, EC 1.8.1.4). Catalysed by dihydrolipoyl dehydrogenase: Thimo_1085.
* L-Methionine => S-Adenosyl-L-methionine. Orthophosphate + Diphosphate + S-Adenosyl-L-methionine <=> ATP + L-Methionine + H2O (R00177, EC 2.5.1.6). Catalysed by S-adenosylmethionine synthetase: Thimo_2178.
* Biopterin => Tetrahydrobiopterin. Tetrahydrobiopterin + 2 NADP+ <=> Biopterin + 2 NADPH + 2 H+ (R01812, EC 1.5.1.33). Catalysed by pteridine reductase: Thimo_0562.
* L-Cysteine => [Enzyme]-S-sulfanylcysteine. [Enzyme]-cysteine + L-Cysteine <=> [Enzyme]-S-sulfanylcysteine + L-Alanine (R07460, EC 2.8.1.7). Catalysed by cysteine desulfurase: Thimo_2710.
* Biopterin => 7,8-Dihydrobiopterin. 7,8-Dihydrobiopterin + NADP+ <=> Biopterin + NADPH + H+ (R12644, EC 1.5.1.33). Catalysed by pteridine reductase: Thimo_0562.
* 7,8-Dihydrobiopterin => Tetrahydrobiopterin. Tetrahydrobiopterin + NADP+ <=> 7,8-Dihydrobiopterin + NADPH + H+ (R11765, EC 1.5.1.3, 1.5.1.33). Catalysed by dihydrofolate reductase: Thimo_1078; pteridine reductase: Thimo_0562.
* THF-polyglutamate <=> THF-polyglutamate. ATP + THF-polyglutamate(n) + L-Glutamate <=> ADP + Orthophosphate + THF-polyglutamate(n+1) (R04241, EC 6.3.2.17). Catalysed by dihydrofolate synthase / folylpolyglutamate synthase: Thimo_2646.

[Other genes on the map]
* Thimo_2775: putative lipid carrier protein [K24843]

[Modules complete in this genome]
* Riboflavin biosynthesis, plants and bacteria, GTP => riboflavin/FMN/FAD (M00125)
* Tetrahydrofolate biosynthesis, GTP => THF (M00126)
* Adenine ribonucleotide biosynthesis, IMP => ADP,ATP (M00049)
* Pyrimidine ribonucleotide biosynthesis, UMP => UDP/UTP,CDP/CTP (M00052)
* NAD biosynthesis, aspartate => quinolinate => NAD (M00115)
* Glutathione biosynthesis, glutamate => glutathione (M00118)
* Coenzyme A biosynthesis, pantothenate => CoA (M00120)
* Heme biosynthesis, plants and bacteria, glutamate => heme (M00121)
* Biotin biosynthesis, pimeloyl-ACP/CoA => biotin (M00123)
* Pimeloyl-ACP biosynthesis, BioC-BioH pathway, malonyl-ACP => pimeloyl-ACP (M00572)
* Siroheme biosynthesis, glutamyl-tRNA => siroheme (M00846)
* Lipoic acid biosynthesis, plants and bacteria, octanoyl-ACP => dihydrolipoyl-E2/H (M00881)
* Molybdenum cofactor biosynthesis, GTP => molybdenum cofactor (M00880)
* Pyridoxal phosphate biosynthesis, R5P + glyceraldehyde-3P + glutamine => pyridoxal-P (M00916)
